One subsystem of JX_bin_16_pep (JianfengLiu1/Biohydrogen_GEMs_iMeta), a genome-scale metabolic model of an organism or community that the file does not name: 15 reactions and 7 genes.
The model file names no subsystems; reactions are grouped by the subsystem or pathway that their identifiers have in BiGG, VMH, KEGG or MetaCyc, so a group may be only a fragment of its pathway.

1. Coprogen Fe-loading reaction (spontaneaous)
   Coprogen unloaded (no Fe(III)) + Iron (Fe3+) → Coprogen  (extracellular space)
   Genes: none (spontaneous)
   MetaNetX MNXR96874

2. Hydrogen sulfide oxidation
   Hydrogen sulfide + 2 O2 → 2 H+ + Sulfate  (cytosol)
   Genes: none (spontaneous)
   MetaNetX MNXR100493

3. Potassium transport in via proton symport (periplasm)
   H+ [periplasm] + Potassium [periplasm] → H+ [cytosol] + Potassium [cytosol]
   Genes: JX_bin_16_GM000810
   Rhea 28490, 28491; MetaNetX MNXR100951

4. Sodium proton antiporter (H:NA is 1.5) (periplasm)
   3 H+ [periplasm] + 2 Sodium [cytosol] → 3 H+ [cytosol] + 2 Sodium [periplasm]
   Rhea 29247, 29248; MetaNetX MNXR101914

5. Ammonia reversible transport (periplasm)
   Ammonium [periplasm] ⇌ Ammonium [cytosol]
   Genes: none (spontaneous)
   Rhea 28747, 28748; MetaNetX MNXR101950

6. Nickel transport via ABC system (uptake, periplasm), EC 3.6.3.24
   ATP [cytosol] + H2O [cytosol] + Nickel [periplasm] → ADP [cytosol] + H+ [cytosol] + Nickel [cytosol] + Phosphate [cytosol]
   Genes: JX_bin_16_GM001362 or (JX_bin_16_GM001362 and JX_bin_16_GM001365)
   Rhea 15557, 15558; MetaNetX MNXR101959

7. O2 transport via diffusion (periplasm)
   O2 [periplasm] ⇌ O2 [cytosol]
   Genes: none (spontaneous)
   MetaNetX MNXR102090

8. Phosphate reversible transport via symport (periplasm)
   H+ [periplasm] + Phosphate [periplasm] → H+ [cytosol] + Phosphate [cytosol]
   Genes: JX_bin_16_GM001618
   Rhea 29939, 29940; MetaNetX MNXR102872

9. Phosphate transport via ABC system (uptake, periplasm), EC 3.6.3.27
   ATP [cytosol] + H2O [cytosol] + Phosphate [periplasm] → ADP [cytosol] + H+ [cytosol] + 2 Phosphate [cytosol]
   Genes: JX_bin_16_GM000992
   Rhea 24440, 24441; MetaNetX MNXR102870

10. Cadmium (Cd+2) ABC transporter (periplasm), EC 3.6.3.3, 3.6.3.46
   ATP [cytosol] + Cadmium [cytosol] + H2O [cytosol] → ADP [cytosol] + Cadmium [periplasm] + H+ [cytosol] + Phosphate [cytosol]
   Genes: JX_bin_16_GM000386
   Rhea 12132, 12133; MetaNetX MNXR96495

11. Cadmium (+2) transport in via permease (no H+)
   Cadmium [periplasm] → Cadmium [cytosol]
   Rhea 28707, 28708; MetaNetX MNXR96499

12. Cobalt (Co+2) ABC transporter (periplasm)
   ATP [cytosol] + Co2+ [cytosol] + H2O [cytosol] → ADP [cytosol] + Co2+ [periplasm] + H+ [cytosol] + Phosphate [cytosol]
   Genes: JX_bin_16_GM000386 or JX_bin_16_GM001362
   Rhea 32779, 32780; MetaNetX MNXR96819

13. Cobalt II transport via ABC system periplasm I
   ATP [cytosol] + Co2+ [periplasm] + H2O [cytosol] → ADP [cytosol] + Co2+ [cytosol] + H+ [cytosol] + Phosphate [cytosol]
   Genes: JX_bin_16_GM001362
   Rhea 32779, 32780; MetaNetX MNXR96862

14. Zinc (Zn+2) ABC transporter, efflux (periplasm), EC 3.6.3.5
   ATP [cytosol] + H2O [cytosol] + Zinc [cytosol] → ADP [cytosol] + H+ [cytosol] + Phosphate [cytosol] + Zinc [periplasm]
   Genes: JX_bin_16_GM000386
   Rhea 20621, 20622; MetaNetX MNXR105277

15. Zinc (Zn+2) transport via ABC system (periplasm), EC 3.6.3.5
   ATP [cytosol] + H2O [cytosol] + Zinc [periplasm] → ADP [cytosol] + H+ [cytosol] + Phosphate [cytosol] + Zinc [cytosol]
   Genes: JX_bin_16_GM000795
   Rhea 29795, 29796; MetaNetX MNXR105281

Genes: JX_bin_16_GM000386, JX_bin_16_GM001362, JX_bin_16_GM000810, JX_bin_16_GM001365, JX_bin_16_GM001618, JX_bin_16_GM000992, JX_bin_16_GM000795

Subsystem: Inorganic Ion Transport and Metabolism